Aminobenzoate degradation in Mediterranea massiliensis (metagenomic species pangenome msp_0211)
Subsystem of Gut microbiome atlas model msp_0211, a genome-scale metabolic model of Mediterranea massiliensis (metagenomic species pangenome msp_0211). It holds 4 reactions.
The model file names no subsystems; reactions are grouped by the subsystem or pathway that their identifiers have in BiGG, VMH, KEGG or MetaCyc, so a group may be only a fragment of its pathway.

- H2O + 4-Nitrophenyl phosphate => Phosphate + H+ + PNP in the cytosol. 4-Nitrophenyl phosphate phosphohydrolase (EC 3.1.3.1, 3.1.3.2, 3.1.3.41), no gene assigned.
- H2O + Benzamide => NH3 + Benzoate in the cytosol. Acylamide aminohydrolase (EC 3.5.1.4), no gene assigned.
- 2 H2O + Cyanobenzene <=> NH3 + Benzoate in the cytosol. Nitrile aminohydrolase (EC 3.5.5.1), no gene assigned.
- Acetyl-CoA + 3-Hydroxy-5-oxohexanoate <=> Acetate + 3-Hydroxy-5-oxohexanoyl-CoA in the cytosol. 3-hydroxy-5-oxohexanoyl-CoA:acetate CoA-transferase (EC 2.8.3.8), no gene assigned.